MetaCyc:L-valine biosynthesis in an organism or community that the file does not name
Subsystem of Model Exported from COBRA Toolbox (emilpaulitz/PCM), a genome-scale metabolic model of an organism or community that the file does not name. It holds 5 reactions and 4 genes.

1. L-Valine:2-oxoglutarate aminotransferase (R01214), EC 2.6.1.42
   alpha-Ketoglutarate, 2-Oxoglutarate + L-Valine <=> Glutamate + 3-Methyl-2-oxobutanoate  (chloroplast)
   Genes: ATZin9_3G45160

2. (R)-2,3-Dihydroxy-3-methylbutanoate hydro-lyase (R04441), EC 4.2.1.9
   (R)-2,3-dihydroxy-3-methylbutanoate <=> H2O, water + 3-Methyl-2-oxobutanoate  (chloroplast)
   Genes: ATZin9_3G33060

3. pyruvate:pyruvate acetaldehydetransferase (decarboxylating); (R00006), EC 2.2.1.6
   2 Pyruvate + H+, proton => CO2, carbon dioxide + 2-Acetolactate  (chloroplast)
   Genes: ATZin9_3G44090

4. 2,3-Dihydroxy-3-methylbutanoate:NADP+ oxidoreductase (isomerizing) (R03051), EC 1.1.1.86
   NADPH + H+, proton + 2-Acetolactate <=> NADP+ + (R)-2,3-dihydroxy-3-methylbutanoate  (chloroplast)
   Genes: ATZin9_3G53670

5. (R)-2,3-dihydroxy-3-methylbutanoate:NADP+ oxidoreductase (isomerizing) (R04439), EC 1.1.1.86
   NADP+ + (R)-2,3-dihydroxy-3-methylbutanoate <=> NADPH + H+, proton + 2-Acetolactate  (chloroplast)
   Genes: ATZin9_3G53670

Genes: ATZin9_3G44090, ATZin9_3G45160, ATZin9_3G53670, ATZin9_3G33060